Genome-scale model of Yarrowia lipolytica W29 (Wheeldon-Lab/iyali26_gem): Arginine and proline metabolism
Organism: Yarrowia lipolytica
31 reactions and 34 genes.

1. amidase, EC 3.5.1.4
   H2O + 4-guanidinobutanamide => ammonium + 4-guanidinobutanoic acid  (cytoplasm)
   Genes: (COBRAProtein165 [YALI1E14619g] and YALI1_E41276g [YALI1E41276g] and YALI1_F21875g [YALI1F21875g]) or YALI1_F30703g [YALI1F30703g]

2. Aminobutyraldehyde dehydrogenase, EC 1.2.1.3
   H2O + NAD + 4-aminobutanal => 2 H+_p+1 + NADH + gamma-aminobutyrate  (mitochondria)
   Genes: YALI1_C04093g [YALI1C04093g] or YALI1_D10197g [YALI1D10197g] or YALI1_E00588g [YALI1E00588g] or YALI1_F06858g [YALI1F06858g]

3. acteylornithine transaminase, EC 2.6.1.11
   L-glutamate + 2-acetamido-5-oxopentanoate + H+_p+1 => 2-oxoglutarate + N(2)-acetyl-L-ornithine  (mitochondria)
   Genes: YALI1_D29419g [YALI1D29419g]

4. L-erythro-4-hydroxyglutamate:2-oxoglutarate aminotransferase, EC 2.6.1.23, 2.6.1.1
   2-oxoglutarate + erythro-4-hydroxy-L-glutamic acid => L-glutamate + 4-hydroxy-2-oxoglutarate + 2 H+_p+1  (mitochondria)
   Genes: YALI1_B03198g [YALI1B03198g] or YALI1_F36966g [YALI1F36966g]

5. L-4-hydroxyglutamate semialdehyde dehydrogenase, EC 1.5.1.12, 1.2.1.88
   H2O + NAD + L-4-hydroxyglutamic semialdehyde <=> 2 H+_p+1 + NADH + erythro-4-hydroxy-L-glutamic acid  (mitochondria)
   Genes: YALI1_B12993g [YALI1B12993g]

6. ornithine transacetylase, EC 2.3.1.35, 2.3.1.1
   L-glutamate + N(2)-acetyl-L-ornithine + H+_p+1 => N-acetyl-L-glutamate + ornithine  (mitochondria)
   Genes: YALI1_E16002g [YALI1E16002g]

7. acetylglutamate kinase, EC 2.7.2.8
   ATP + N-acetyl-L-glutamate => ADP + N-acetyl-L-gamma-glutamyl phosphate  (mitochondria)
   Genes: YALI1_B22853g [YALI1B22853g]

8. N-acetyl-g-glutamyl-phosphate reductase, EC 1.2.1.38
   NADPH + N-acetyl-L-gamma-glutamyl phosphate => phosphate + NADP(+) + 2-acetamido-5-oxopentanoate  (mitochondria)
   Genes: YALI1_B22853g [YALI1B22853g]

9. N-acteylglutamate synthase, EC 2.3.1.1, 2.3.1.35
   L-glutamate + acetyl-CoA => H+_p+1 + coenzyme A + N-acetyl-L-glutamate  (mitochondria)
   Genes: YALI1_B21356g [YALI1B21356g] or YALI1_E16002g [YALI1E16002g]

10. L-1-pyrroline-3-hydroxy-5-carboxylate dehydrogenase, EC 1.2.1.88
   2 H2O + NAD + 1-pyrroline-3-hydroxy-5-carboxylic acid => NADH + erythro-4-hydroxy-L-glutamic acid  (mitochondria)
   Genes: YALI1_B12993g [YALI1B12993g]

11. L-erythro-4-hydroxyglutamate:2-oxoglutarate aminotransferase, EC 2.6.1.23, 2.6.1.1
   2-oxoglutarate + erythro-4-hydroxy-L-glutamic acid => L-glutamate + 4-hydroxy-2-oxoglutarate + 2 H+_p+1  (cytoplasm)
   Genes: YALI1_B03198g [YALI1B03198g] or YALI1_F36966g [YALI1F36966g]

12. allophanate hydrolase, EC 3.5.1.54
   4 H+_p+1 + H2O + urea-1-carboxylic acid => 2 ammonium + 2 carbon dioxide  (cytoplasm)
   Genes: YALI1_B19217g [YALI1B19217g] or YALI1_E08620g [YALI1E08620g] or YALI1_E41754g [YALI1E41754g]

13. arginase, EC 3.5.3.1
   H2O + L-arginine + H+_p+1 => urea + ornithine  (cytoplasm)
   Genes: YALI1_E08937g [YALI1E08937g]

14. urea carboxylase, EC 6.3.4.6
   ATP + bicarbonate + urea => H+_p+1 + phosphate + ADP + urea-1-carboxylic acid  (cytoplasm)
   Genes: YALI1_B19217g [YALI1B19217g] or YALI1_E08620g [YALI1E08620g] or YALI1_E41754g [YALI1E41754g]

15. argininosuccinate synthase, EC 6.3.4.5
   ATP + L-aspartate + L-citrulline <=> H+_p+1 + AMP + diphosphate + (N(omega)-L-arginino)succinic acid  (cytoplasm)
   Genes: COBRAProtein175 [YALIUNK2]

16. glutamate-5-semialdehyde dehydrogenase, EC 1.2.1.41
   3 H+_p+1 + NADPH + L-gamma-glutamyl phosphate => phosphate + NADP(+) + L-glutamic 5-semialdehyde  (cytoplasm)
   Genes: YALI1_E35815g [YALI1E35815g]

17. L-glutamate 5-semialdehyde dehydratase
   L-glutamic 5-semialdehyde <=> H+_p+1 + H2O + 1-pyrroline-5-carboxylate  (cytoplasm)

18. L-hydroxyproline reductase (NADP), EC 1.5.1.2
   5 H+_p+1 + NADPH + 1-pyrroline-3-hydroxy-5-carboxylic acid => NADP(+) + L-proline + H2O  (cytoplasm)
   Genes: YALI1_B18955g [YALI1B18955g]

19. pyrroline-5-carboxylate reductase, EC 1.5.1.2
   3 H+_p+1 + NADPH + 1-pyrroline-5-carboxylate => NADP(+) + L-proline  (cytoplasm)
   Genes: YALI1_B18955g [YALI1B18955g]

20. L-Glutamate 5-semialdehyde:NAD+ oxidoreductase, EC 1.5.1.12, 1.2.1.88
   H2O + NAD + L-glutamic 5-semialdehyde <=> H+_p+1 + L-glutamate + NADH  (cytoplasm)
   Genes: YALI1_B12993g [YALI1B12993g]

21. L-Citrulline:L-aspartate ligase (AMP-forming)
   ATP + L-aspartate + L-citrulline <=> H+_p+1 + AMP + diphosphate + (N(omega)-L-arginino)succinic acid  (cytoplasm)
   Genes: YALI1_D17462g [YALI1D17462g]

22. argininosuccinate lyase, EC 4.3.2.1
   (N(omega)-L-arginino)succinic acid <=> fumarate + L-arginine  (cytoplasm)
   Genes: YALI1_D34865g [YALI1D34865g]

23. glutamate 5-kinase, EC 2.7.2.11
   L-glutamate + ATP => ADP + L-gamma-glutamyl phosphate + 2 H+_p+1  (cytoplasm)
   Genes: YALI1_A20176g [YALI1A20176g]

24. ornithine carbamoyltransferase, EC 2.1.3.3
   ornithine + carbamoyl phosphate => H+_p+1 + phosphate + L-citrulline  (cytoplasm)
   Genes: YALI1_D18130g [YALI1D18130g]

25. ornithine decarboxylase, EC 4.1.1.17
   ornithine => carbon dioxide + putrescine  (cytoplasm)
   Genes: YALI1_B15015g [YALI1B15015g]

26. ornithine transaminase, EC 2.6.1.13
   2-oxoglutarate + ornithine => L-glutamate + L-glutamic 5-semialdehyde + H+_p+1  (cytoplasm)
   Genes: YALI1_C05908g [YALI1C05908g]

27. L-erythro-4-hydroxyglutamate:2-oxoglutarate aminotransferase, EC 2.6.1.23, 2.6.1.1
   2-oxoglutarate + erythro-4-hydroxy-L-glutamic acid => L-glutamate + 4-hydroxy-2-oxoglutarate + 2 H+_p+1  (peroxisome)
   Genes: YALI1_B03198g [YALI1B03198g] or YALI1_F36966g [YALI1F36966g]

28. proline oxidase (NAD), EC 1.5.99.8, 1.5.5.2
   FAD + L-proline => 1-pyrroline-5-carboxylate + FADH2 + H+_p+1  (mitochondria)
   Genes: YALI1_B12966g [YALI1B12966g]

29. spermine synthase, EC 2.5.1.16
   S-adenosylmethioninamine + spermidine => H+_p+1 + 5'-S-methyl-5'-thioadenosine + spermine  (cytoplasm)
   Genes: YALI1_E05701g [YALI1E05701g] or YALI1_E39295g [YALI1E39295g]

30. 4-aminobutanal:NAD+ 1-oxidoreductase; 4-aminobutyraldehyde:NAD+ oxidoreductase
   H2O + NAD + 4-Aminobutyraldehyde => 2 H+_p+1 + NADH + 4-Aminobutanoate  (cytoplasm)
   Genes: YALI1_B02194g [YALI1B02194g] or YALI1_C04093g [YALI1C04093g] or YALI1_E00588g [YALI1E00588g] or YALI1_F31215g [YALI1F31215g]

31. Agmatine amidinohydrolase
   H2O + Agmatine => urea + putrescine + 2 H+_p+1  (cytoplasm)
   Genes: YALI1_E05074g [YALI1E05074g]